One subsystem of Bacteroides coprophilus DSM 18228 (cgj-tang/MAMBO_MCMC_run), a genome-scale metabolic model of Phocaeicola coprophilus DSM 18228 = JCM 13818: 59 reactions and 29 genes.
The model file names no subsystems; reactions are grouped by the subsystem or pathway that their identifiers have in BiGG, VMH, KEGG or MetaCyc, so a group may be only a fragment of its pathway.

reaction | equation | compartment | EC | gene rule | PMID
adenylate kinase | AMP + ATP ⇌ 2 ADP | cytosol | 2.7.4.3 | 547042.5.peg.1622 | -
adentylate kinase (GTP) | AMP + GTP ⇌ ADP + GDP | cytosol | 2.7.4.3 | 547042.5.peg.1622 | -
ADPribose diphosphatase | ADPribose + H2O → AMP + 2 H+ + alpha-D-Ribose 5-phosphate | cytosol | 3.6.1.13 | 0000000.0.peg.2665 | -
AMP nucleosidase | AMP + H2O → Adenine + alpha-D-Ribose 5-phosphate | cytosol | 3.2.2.4 | 0000000.0.peg.2228 | -
adenine phosphoribosyltransferase | Adenine + 5-Phospho-alpha-D-ribose 1-diphosphate → AMP + Diphosphate | cytosol | 2.4.2.7 | 0000000.0.peg.101 | -
purine-nucleoside phosphorylase (Adenosine) | Adenosine + phosphate ⇌ Adenine + alpha-D-Ribose 1-phosphate | cytosol | 3.4.2.1 | 0000000.0.peg.1171 or 0000000.0.peg.451 | -
purine-nucleoside phosphorylase (Deoxyadenosine) | 2-deoxyadenosine + phosphate ⇌ 2-Deoxy-D-ribose 1-phosphate + Adenine | cytosol | 3.4.2.1 | 0000000.0.peg.1171 or 0000000.0.peg.451 | -
deoxyuridine phosphorylase | Deoxyuridine + phosphate ⇌ 2-Deoxy-D-ribose 1-phosphate + uracil | cytosol | 2.4.2.1, 2.4.2.2, 2.4.2.3 | 0000000.0.peg.1171 or 0000000.0.peg.451 | -
purine-nucleoside phosphorylase (Deoxyguanosine) | Deoxyguanosine + phosphate ⇌ 2-Deoxy-D-ribose 1-phosphate + Guanine | cytosol | 3.4.2.1 | 0000000.0.peg.1171 or 0000000.0.peg.451 | -
purine-nucleoside phosphorylase (Deoxyinosine) | Deoxyinosine + phosphate ⇌ 2-Deoxy-D-ribose 1-phosphate + Hypoxanthine | cytosol | 3.4.2.1 | 0000000.0.peg.1171 or 0000000.0.peg.451 | -
hypoxanthine phosphoribosyltransferase (Hypoxanthine) | Hypoxanthine + 5-Phospho-alpha-D-ribose 1-diphosphate → IMP + Diphosphate | cytosol | 2.4.2.8 | 0000000.0.peg.1623 | -
5'-nucleotidase (IMP) | H2O + IMP → Inosine + phosphate | cytosol | 3.1.3.5 | 0000000.0.peg.1230 or (0000000.0.peg.2947 and 0000000.0.peg.2948) | -
purine-nucleoside phosphorylase (Inosine) | Inosine + phosphate ⇌ Hypoxanthine + alpha-D-Ribose 1-phosphate | cytosol | 3.4.2.1 | 0000000.0.peg.1171 or 0000000.0.peg.451 | -
purine-nucleoside phosphorylase (Guanosine) | Guanosine + phosphate ⇌ Guanine + alpha-D-Ribose 1-phosphate | cytosol | 3.4.2.1 | 0000000.0.peg.1171 or 0000000.0.peg.451 | -
guanine phosphoribosyltransferase | Guanine + 5-Phospho-alpha-D-ribose 1-diphosphate → GMP + Diphosphate | cytosol | 2.4.2.8 | 0000000.0.peg.1623 | -
guanylate kinase (GMP:ATP) | ATP + GMP ⇌ ADP + GDP | cytosol | 2.7.4.8 | 0000000.0.peg.1535 | -
5'-nucleotidase (GMP) | GMP + H2O → Guanosine + phosphate | cytosol | 3.1.3.5 | 0000000.0.peg.1230 or (0000000.0.peg.2947 and 0000000.0.peg.2948) | -
purine-nucleoside phosphorylase (Xanthosine) | phosphate + xanthosine ⇌ alpha-D-Ribose 1-phosphate + Xanthine | cytosol | 3.4.2.1 | 0000000.0.peg.1171 or 0000000.0.peg.451 | -
xanthine phosphoribosyltransferase | 5-Phospho-alpha-D-ribose 1-diphosphate + Xanthine → Diphosphate + Xanthosine 5'-phosphate | cytosol | 2.4.2.22, 2.4.2.8 | 0000000.0.peg.1623 or 0000000.0.peg.2082 | -
5'-nucleotidase (XMP) | H2O + Xanthosine 5'-phosphate → phosphate + xanthosine | cytosol | 3.1.3.5 | 0000000.0.peg.1230 or (0000000.0.peg.2947 and 0000000.0.peg.2948) | -
uracil phosphoribosyltransferase | 5-Phospho-alpha-D-ribose 1-diphosphate + uracil → Diphosphate + UMP | cytosol | 2.4.2.9 | 0000000.0.peg.132 | -
5'-nucleotidase (UMP) | H2O + UMP → phosphate + Uridine | cytosol | 3.1.3.5 | 0000000.0.peg.1230 or (0000000.0.peg.2947 and 0000000.0.peg.2948) | -
uridine kinase (ATP:Uridine) | ATP + Uridine → ADP + H+ + UMP | cytosol | 2.7.1.48 | 0000000.0.peg.2163 or 0000000.0.peg.963 | -
UMP kinase | ATP + UMP ⇌ ADP + UDP | cytosol | 2.7.4.14, 2.7.4.22, 2.7.4.4 | 547042.5.peg.2001 | -
uridine kinase (GTP:Uridine) | GTP + Uridine → GDP + H+ + UMP | cytosol | 2.7.1.48 | 0000000.0.peg.2163 or 0000000.0.peg.963 | -
cytidylate kinase (CMP) | ATP + CMP ⇌ ADP + CDP | cytosol | 2.7.4.14, 2.7.4.25 | 0000000.0.peg.1248 or 0000000.0.peg.1888 or 0000000.0.peg.1945 | -
nucleoside-diphosphate kinase (ATP:CDP) | ATP + CDP ⇌ ADP + CTP | cytosol | 3.6.1.6 | 0000000.0.peg.1464 | -
ribonucleoside-triphosphate reductase (CTP) | CTP + Reduced thioredoxin → dCTP + H2O + Oxidized thioredoxin | cytosol | 1.17.4.2 | 0000000.0.peg.2055 | -
nucleoside-diphosphate kinase (ATP:dCDP) | ATP + dCDP ⇌ ADP + dCTP | cytosol | 2.7.4.6 | 0000000.0.peg.1464 | -
cytidylate kinase (dCMP) | ATP + dCMP ⇌ ADP + dCDP | cytosol | 2.7.4.14 | 0000000.0.peg.1248 or 0000000.0.peg.1888 or 0000000.0.peg.1945 | -
deoxyguanylate kinase (dGMP:ATP) | ATP + dGMP ⇌ ADP + dGDP | cytosol | 1.14.99.25 | 0000000.0.peg.1535 | -
Nucleoside-diphosphate kinase (ATP:dGDP) | ATP + dGDP ⇌ ADP + dGTP | cytosol | 2.7.4.6 | 0000000.0.peg.1464 | -
Nucleoside triphosphate tripolyhydrolase | dGTP + H2O → Deoxyguanosine + triphosphate(5-) | cytosol | 3.1.5.1 | 0000000.0.peg.2099 | -
nucleoside-diphosphate kinase (ATP:GDP) | ATP + GDP ⇌ ADP + GTP | cytosol | 3.4.13.3 | 0000000.0.peg.1464 | -
nucleoside-diphosphate kinase (ATP:UDP) | ATP + UDP ⇌ ADP + UTP | cytosol | 3.6.1.6 | 547042.5.peg.1464 | -
ribonucleoside-triphosphate reductase (UTP) | Reduced thioredoxin + UTP → dUTP + H2O + Oxidized thioredoxin | cytosol | 1.17.4.2 | 0000000.0.peg.2055 | -
dUTP diphosphatase | dUTP + H2O → dUMP + H+ + Diphosphate | cytosol | 3.6.1.-, 3.6.1.23, 3.6.1.9 | 0000000.0.peg.2097 | -
5'-nucleotidase (dUMP) | dUMP + H2O → Deoxyuridine + phosphate | cytosol | 3.1.3.5 | 0000000.0.peg.1230 or 0000000.0.peg.2252 or (0000000.0.peg.2947 and 0000000.0.peg.2948) | -
deoxyuridine kinase (ATP:Deoxyuridine) | ATP + Deoxyuridine → ADP + dUMP + H+ | cytosol | 2.7.1.21 | 0000000.0.peg.2301 | -
thymidylate synthase | dUMP + 5,10-Methylenetetrahydrofolate → 7,8-Dihydrofolate + dTMP | cytosol | 2.1.1.45 | 0000000.0.peg.1933 | -
dTMP kinase | ATP + dTMP → ADP + dTDP | cytosol | 1.4.3.3 | - | -
nucleoside-diphosphate kinase (ATP:dTDP) | ATP + dTDP ⇌ ADP + dTTP | cytosol | 3.6.1.6 | 0000000.0.peg.1464 | -
Nucleoside triphosphate pyrophosphorylase (dttp) | dTTP + H2O → dTMP + H+ + Diphosphate | cytosol | 3.6.1.19 | - | -
5'-nucleotidase (dTMP) | dTMP + H2O → phosphate + Thymidine | cytosol | 3.1.3.5 | 0000000.0.peg.1230 or (0000000.0.peg.2947 and 0000000.0.peg.2948) | -
thymidine kinase (ATP:thymidine) | ATP + Thymidine → ADP + dTMP + H+ | cytosol | 2.7.1.145, 2.7.1.21 | 0000000.0.peg.2301 | -
Nucleoside-diphosphate kinase (ATP:dUDP) | ATP + dUDP ⇌ ADP + dUTP | cytosol | 2.7.4.6 | 0000000.0.peg.1464 | -
Nucleoside-diphosphate kinase (ATP:dADP) | ATP + dADP ⇌ ADP + dATP | cytosol | 2.7.4.6 | 0000000.0.peg.1464 | -
nicotinate-nucleotide adenylyltransferase | ATP + H+ + Nicotinate D-ribonucleotide → Deamino-NAD+ + Diphosphate | cytosol | 2.7.7.18 | 0000000.0.peg.1537 | -
5'-nucleotidase (dCMP) | dCMP + H2O → Deoxycytidine + phosphate | cytosol | 3.1.3.5 | 0000000.0.peg.1230 or (0000000.0.peg.2947 and 0000000.0.peg.2948) | -
deoxycytidine deaminase | Deoxycytidine + H2O + H+ → Deoxyuridine + Ammonium | cytosol | 3.5.4.14 | 0000000.0.peg.3263 | -
5'-nucleotidase (CMP) | CMP + H2O → Cytidine + phosphate | cytosol | 3.1.3.5 | 0000000.0.peg.1230 or (0000000.0.peg.2947 and 0000000.0.peg.2948) | -
cytidine deaminase | Cytidine + H2O + H+ → Ammonium + Uridine | cytosol | 3.5.4.5 | 0000000.0.peg.3263 | -
ATPcytidine 5-phosphotransferase | ATP + Cytidine → ADP + CMP + H+ | cytosol | 2.7.1.213, 2.7.1.48 | 0000000.0.peg.2163 or 0000000.0.peg.963 | -
cytidine kinase (GTP) | Cytidine + GTP → CMP + GDP + H+ | cytosol | 2.7.1.48 | 0000000.0.peg.2163 or 0000000.0.peg.963 | -
5'-nucleotidase (dAMP) | dAMP(2-) + H2O → 2-deoxyadenosine + phosphate | cytosol | 3.1.3.5 | 0000000.0.peg.1230 or (0000000.0.peg.2947 and 0000000.0.peg.2948) | -
5'-nucleotidase (AMP) | AMP + H2O → Adenosine + phosphate | cytosol | 3.1.3.5 | 0000000.0.peg.1230 or (0000000.0.peg.2947 and 0000000.0.peg.2948) | -
5'-nucleotidase (dGMP) | dGMP + H2O → Deoxyguanosine + phosphate | cytosol | 3.1.3.5 | 0000000.0.peg.1230 or (0000000.0.peg.2947 and 0000000.0.peg.2948) | -
ribonucleoside-triphosphate reductase (ATP) | ATP + Reduced thioredoxin → dATP + H2O + Oxidized thioredoxin | cytosol | 1.17.4.2 | 0000000.0.peg.2055 | -
ribonucleoside-triphosphate reductase (GTP) | GTP + Reduced thioredoxin → dGTP + H2O + Oxidized thioredoxin | cytosol | 1.17.4.2 | 0000000.0.peg.2055 | -

Genes: 547042.5.peg.1622, 0000000.0.peg.2665, 0000000.0.peg.101, 0000000.0.peg.2228, 0000000.0.peg.3263, 0000000.0.peg.2163, 0000000.0.peg.963, 0000000.0.peg.1248, 0000000.0.peg.1888, 0000000.0.peg.1945, 0000000.0.peg.1535, 0000000.0.peg.2301, 0000000.0.peg.1171, 0000000.0.peg.451, 0000000.0.peg.2097, 0000000.0.peg.1623, 0000000.0.peg.1464, 547042.5.peg.1464, 0000000.0.peg.1537, 0000000.0.peg.1230, 0000000.0.peg.2252, 0000000.0.peg.2947, 0000000.0.peg.2948, 0000000.0.peg.2099, 0000000.0.peg.2055, 0000000.0.peg.1933, 547042.5.peg.2001, 0000000.0.peg.132, 0000000.0.peg.2082

Subsystem: Nucleotide Salvage Pathway